Heavy Metal Tolerance in an organism or community that the file does not name
Subsystem of NP_bin_60_pep (JianfengLiu1/Biohydrogen_GEMs_iMeta), a genome-scale metabolic model of an organism or community that the file does not name. It holds 4 reactions and 1 gene.
The model file names no subsystems; reactions are grouped by the subsystem or pathway that their identifiers have in BiGG, VMH, KEGG or MetaCyc, so a group may be only a fragment of its pathway.

1. Cadmium  Cd2  transport out via proton antiport  cytosolexternal (CD2t5)
   Cadmium [cytosol] + H+ [periplasm] => Cadmium [extracellular space] + H+ [cytosol]
   Genes: NP_bin_60_GM001782

2. Cadmium  Cd2  transport out via proton antiport  periplasmexternal (CD2t6)
   Cadmium [periplasm] + H+ [periplasm] => Cadmium [extracellular space] + H+ [cytosol]
   Genes: NP_bin_60_GM001782

3. Zinc  Zn2  transport out via proton antiport  cytosolexternal (ZN2t5)
   H+ [periplasm] + Zinc [cytosol] => H+ [cytosol] + Zinc [extracellular space]
   Genes: NP_bin_60_GM001782

4. Zinc  Zn2  transport out via proton antiport  periplasmexternal (ZN2t6)
   H+ [periplasm] + Zinc [periplasm] => H+ [cytosol] + Zinc [extracellular space]
   Genes: NP_bin_60_GM001782